One subsystem of KBase model GCF_000012925.1, a genome-scale metabolic model of Geobacter metallireducens GS-15: 3 reactions and 3 genes.
The model file names no subsystems; reactions are grouped by the subsystem or pathway that their identifiers have in BiGG, VMH, KEGG or MetaCyc, so a group may be only a fragment of its pathway.

1. ATP:glycerol 3-phosphotransferase, EC 2.7.1.30
   ATP + Glycerol <-> ADP + H+ + Glycerol-3-phosphate  (cytosol)
   Genes: GMET_RS08435

2. Glycerol:NAD+ oxidoreductase, EC 1.1.1.-, 1.1.1.1, 1.1.1.21
   NAD + Glycerol <-> NADH + H+ + D-Glyceraldehyde  (cytosol)
   Genes: GMET_RS05235

3. D-Glyceraldehyde:NAD+ oxidoreductase, EC 1.2.1.3
   H2O + NAD + D-Glyceraldehyde -> NADH + 2 H+ + Glycerate  (cytosol)
   Genes: GMET_RS10740

Subsystem: Glycerolipid metabolism